Tryptophan metabolism in Corynebacterium jeikeium
Subsystem of 38289.55 (emmamglass/Bacterial_Pathogens_GENRE_Database), a genome-scale metabolic model of Corynebacterium jeikeium. It holds 6 reactions and 8 genes.
The model file names no subsystems; reactions are grouped by the subsystem or pathway that their identifiers have in BiGG, VMH, KEGG or MetaCyc, so a group may be only a fragment of its pathway.
Identifiers like coa:DR71_993 are KEGG genes, often of other species, which seem to stand in for this genome's matching genes.

- Indole-3-acetamide + H2O → Indoleacetate + NH3 in the cytosol. Indole Acetamide Hydrolase (EC 3.5.1.4), encoded by coa:DR71_993 or coa:DR71_809 or lagg:B0E33_10030.
- 2 3-Hydroxyanthranilate + 4 O2 → 2 O2- + Cinnavalininate + 2 H2O2 + 2 H+ in the cytosol. Hydorogen-peroxide:hydrogen-peroxide oxidoreductase (EC 1.11.1.21, 1.11.1.6), encoded by coa:DR71_1262 or sge:DWG14_01693 or rsa:RSal33209_0845.
- N-Formylkynurenine + H2O ⇌ L-Kynurenine + Formate + H+ in the cytosol. Arylformamidase (EC 3.5.1.9), encoded by smu:SMU_1172c.
- 5-Hydroxy-N-formylkynurenine + H2O ⇌ 5-Hydroxykynurenine + Formate + H+ in the cytosol. Aryl-formylamine amidohydrolase (EC 3.5.1.9), encoded by smu:SMU_1172c.
- Formylanthranilate + H2O ⇌ Anthranilate + Formate + H+ in the cytosol. N-Formylanthranilate amidohydrolase (EC 3.5.1.9), encoded by smu:SMU_1172c.
- NAD + CoA + 2-Oxoadipate ⇌ Glutaryl-CoA + NADH + CO2 in the cytosol. 2-Oxoadipate Dehydrogenase Complex (EC 1.2.4.2, 1.8.1.4, 2.3.1.61), encoded by cgl:NCgl1084.